Phosphatidylethanolamine Biosynthesis PE(20:3(5Z,8Z,11Z)/16:0) (PW133142)

Organism: Mus musculus
Category: Metabolic
Propagated by homology from PW016365

Reactions among these elements
1. Ethanolamine + Adenosine triphosphate => O-Phosphoethanolamine + Adenosine diphosphate + Hydrogen Ion; enzyme: Choline/ethanolamine kinase (Chka)
2. Cytidine triphosphate + O-Phosphoethanolamine => Pyrophosphate + CDP-ethanolamine; enzyme: Ethanolamine-phosphate cytidylyltransferase (Pcyt2)
3. CDP-ethanolamine + DG(20:3(5Z,8Z,11Z)/16:0/0:0) => Cytidine monophosphate + PE(20:3(5Z,8Z,11Z)/16:0); enzyme: Choline/ethanolaminephosphotransferase
4. PC(20:3(5Z,8Z,11Z)/16:0) + L-Serine => Choline + PS(20:3(5Z,8Z,11Z)/16:0); enzyme: Phosphatidylserine synthase
5. PS(20:3(5Z,8Z,11Z)/16:0) => PE(20:3(5Z,8Z,11Z)/16:0) + Carbon dioxide; enzyme: Phosphatidylserine decarboxylase

Proteins
Ethanolamine-phosphate cytidylyltransferase (Pcyt2, Q922E4)

Metabolites
Adenosine diphosphate; Adenosine triphosphate; Carbon dioxide; CDP-ethanolamine; Choline; Cytidine monophosphate; Cytidine triphosphate; DG(20:3(5Z,8Z,11Z)/16:0/0:0); Ethanolamine; Hydrogen Ion; L-Serine; O-Phosphoethanolamine; PC(20:3(5Z,8Z,11Z)/16:0); PE(20:3(5Z,8Z,11Z)/16:0); Phosphatidylcholine; PS(20:3(5Z,8Z,11Z)/16:0); Pyrophosphate

Summary
Phosphatidylethanolamines (PE) are a class of phospholipids that incorporate a phosphoric acid headgroup into a diacylglycerol backbone. They are the second most abundant phospholipid in eukaryotic cell membranes, and contrary to phosphatidylcholine, it is concentrated with phosphatidylserine in the cell membrane's inner leaflet. In Homo sapiens, there exist two phosphatidylethanolamine biosynthesis pathways. In the visualization, all enzymes that are dark green in colour are membrane-localized. The first pathway synthesizes phosphatidylethanolamine from ethanolamine via the Kennedy pathway. First, the cytosol-localized enzyme choline/ethanolamine kinase catalyzes the conversion of choline into phosphocholine. Second, choline-phosphate cytidylyltransferase, localized to the endoplasmic reticulum membrane, catalyzes the conversion of phosphocholine to CDP-choline. Last, choline/ethanolaminephosphotransferase catalyzes phosphatidylcholine biosynthesis from CDP-choline. It requires either magnesium or manganese ions as cofactors. Phosphatidylethanolamine is also synthesized from phosphatidylserine at the mitochondrial inner membrane by phosphatidylserine decarboxylase. Phosphatidylserine, itself, is synthesized using a base-exchange reaction with phosphatidylcholine. This reaction is catalyzed by phosphatidylserine synthase which is located in the endoplasmic reticulum membrane.